OptFlux repository model iLB1027_lipid: Cysteine metabolism;Sulfur metabolism
Organism: an organism that the file does not name
1 reaction and 1 gene.
The model file names no subsystems; reactions are grouped by the subsystem or pathway that their identifiers have in BiGG, VMH, KEGG or MetaCyc, so a group may be only a fragment of its pathway.

1. Serine O-acetyltransferase (SAT_h), EC 2.3.1.30
   L-Serine + Acetyl-CoA => O-Acetyl-L-serine + CoA  (chloroplast)
   Genes: G_306306